One subsystem of Clostridioides difficile 630_GCF_000009205.2.seed (wupeng1998/PEAR), a genome-scale metabolic model of Clostridioides difficile 630: 7 reactions and 7 genes.
The model file names no subsystems; reactions are grouped by the subsystem or pathway that their identifiers have in BiGG, VMH, KEGG or MetaCyc, so a group may be only a fragment of its pathway.

1. (3R)-3-Hydroxybutanoyl-CoA hydro-lyase, EC 4.2.1.55
   (R)-3-Hydroxybutanoyl-CoA <-> H2O + Crotonyl-CoA  (cytosol)
   Genes: WP_009888600.1 or WP_011861082.1

2. (R,R)-tartrate hydro-lyase (oxaloacetate-forming), EC 4.2.1.32
   Tartrate -> H2O + Oxaloacetate  (cytosol)
   Genes: KNZ77_RS04965 or WP_003437062.1

3. 4-hydroxy-2-oxoglutarate glyoxylate-lyase (pyruvate-forming), EC 4.1.3.16, 4.1.3.42
   4-Hydroxy-2-oxoglutarate <-> Pyruvate + Glyoxalate  (cytosol)
   Genes: WP_011862015.1 and WP_011862015.1

4. glyoxylate carboxy-lyase (dimerizing; tartronate-semialdehyde-forming), EC 4.1.1.47
   2 Glyoxalate + H+ -> CO2 + Tartronate semialdehyde  (cytosol)

5. hydroxypyruvate aldose-ketose-isomerase, EC 5.3.1.22
   Tartronate semialdehyde -> Hydroxypyruvate  (cytosol)

6. 2-Phosphoglycolate phosphohydrolase, EC 3.1.3.18
   H2O + 2-Phosphoglycolate -> Phosphate + Glycolate  (cytosol)
   Genes: KNZ77_RS18165

7. Glycolate:oxygen 2-oxidoreductase, EC 1.1.3.15
   O2 + Glycolate -> H2O2 + Glyoxalate  (cytosol)
   Genes: KNZ77_RS05725

Subsystem: Glyoxylate and dicarboxylate metabolism